Cardiolipin Biosynthesis CL(i-14:0/i-17:0/a-13:0/a-15:0) (SMP0063284, PW064243)

Organism: Homo sapiens
Category: Disease

Reactions and transport
1. NADH + Dihydroxyacetone phosphate + Hydrogen Ion => NAD + Glycerol 3-phosphate; catalyst: Glycerol-3-phosphate dehydrogenase [NAD(+)], cytoplasmic (GPD1)
2. Isotetradecanoyl-CoA + Glycerol 3-phosphate => Coenzyme A + LPA(i-14:0/0:0); catalyst: Glycerol-3-phosphate acyltransferase 1, mitochondrial (GPAM)
3. LPA(i-14:0/0:0) + Isoheptadecanoyl-CoA => Coenzyme A + PA(i-14:0/i-17:0); catalyst: 1-acyl-sn-glycerol-3-phosphate acyltransferase epsilon (AGPAT5)
4. Cytidine triphosphate + PA(i-14:0/i-17:0) => CDP-DG(i-14:0/i-17:0) + Pyrophosphate; catalyst: Phosphatidate cytidylyltransferase 2 (CDS2); EC 2.7.7.41
5. CDP-DG(i-14:0/i-17:0) + Glycerol 3-phosphate => Cytidine monophosphate + PGP(i-14:0/i-17:0); catalyst: CDP-diacylglycerol--glycerol-3-phosphate 3-phosphatidyltransferase, mitochondrial (PGS1); EC 2.7.8.5
6. PGP(i-14:0/i-17:0) + Water => PG(i-14:0/i-17:0) + Phosphate; catalyst: Phosphatidylglycerophosphatase and protein-tyrosine phosphatase 1 (PTPMT1)
7. CDP-DG(a-13:0/a-15:0) + PG(i-14:0/i-17:0) => Cytidine monophosphate + CL(i-14:0/i-17:0/a-13:0/a-15:0); catalyst: Cardiolipin synthase (CRLS1)

Linked pathways
Glycolysis via Dihydroxyacetone phosphate

Proteins
Phosphatidate cytidylyltransferase 2 (CDS2, O95674); Cardiolipin synthase (CRLS1, Q9UJA2); CDP-diacylglycerol--glycerol-3-phosphate 3-phosphatidyltransferase, mitochondrial (PGS1, Q32NB8); Glycerol-3-phosphate acyltransferase 1, mitochondrial (GPAM, Q9HCL2); Glycerol-3-phosphate dehydrogenase [NAD(+)], cytoplasmic (GPD1, P21695); Phosphatidylglycerophosphatase and protein-tyrosine phosphatase 1 (PTPMT1, Q8WUK0); 1-acyl-sn-glycerol-3-phosphate acyltransferase epsilon (AGPAT5, Q9NUQ2)

Metabolites
CDP-DG(a-13:0/a-15:0); CDP-DG(i-14:0/i-17:0); CL(i-14:0/i-17:0/a-13:0/a-15:0); Coenzyme A; Cytidine monophosphate; Cytidine triphosphate; Dihydroxyacetone phosphate; Glycerol 3-phosphate; Hydrogen Ion; Isoheptadecanoyl-CoA; Isotetradecanoyl-CoA; LPA(i-14:0/0:0); NAD; NADH; PA(i-14:0/i-17:0); PG(i-14:0/i-17:0); PGP(i-14:0/i-17:0); Phosphate; Pyrophosphate; Water

Summary
Cardiolipin (CL) is an important component of the inner mitochondrial membrane where it constitutes about 20% of the total lipid composition. It is essential for the optimal function of numerous enzymes that are involved in mitochondrial energy metabolism. (Wikipedia) Cardiolipin biosynthesis occurs mainly in the mitochondria, but there also exists an alternative synthesis route for CDP-diacylglycerol that takes place in the endoplasmic reticulum. This second route may supplement this pathway. All membrane-localized enzymes are coloured dark green in the image. First, dihydroxyacetone phosphate (or glycerone phosphate) from glycolysis is used by the cytosolic enzyme glycerol-3-phosphate dehydrogenase [NAD(+)] to synthesize sn-glycerol 3-phosphate. Second, the mitochondrial outer membrane enzyme glycerol-3-phosphate acyltransferase esterifies an acyl-group to the sn-1 position of sn-glycerol 3-phosphate to form 1-acyl-sn-glycerol 3-phosphate (lysophosphatidic acid or LPA). Third, the enzyme 1-acyl-sn-glycerol-3-phosphate acyltransferase converts LPA into phosphatidic acid (PA or 1,2-diacyl-sn-glycerol 3-phosphate) by esterifying an acyl-group to the sn-2 position of the glycerol backbone. PA is then transferred to the inner mitochondrial membrane to continue cardiolipin synthesis. Fourth, magnesium-dependent phosphatidate cytidylyltransferase catalyzes the conversion of PA into CDP-diacylglycerol. Fifth, CDP-diacylglycerol--glycerol-3-phosphate 3-phosphatidyltransferase synthesizes phosphatidylglycerophosphate (PGP). Sixth, phosphatidylglycerophosphatase and protein-tyrosine phosphatase dephosphorylates PGP to form phosphatidylglycerol (PG). Last, cardiolipin synthase catalyzes the synthesis of cardiolipin by transferring a phosphatidyl group from a second CDP-diacylglycerol to PG. It requires a divalent metal cation cofactor. Newly synthesized cardiolipins undergo remodeling, a process carried out by the enzyme tafazzin. A mutated tafazzin gene disrupts this post-synthetic remodeling and causes Barth syndrome (BTHS), an X-linked human disease (PMID: 16973164). BTHS patients seem to lack acyl specificity and consequently, many potential cardiolipin species can exist (PMID: 16226238).

References
PMID 16678169, PMID 21173190, PMID 22409430, PMID 18238778, PMID 16460752, PMID 24549054, PMID 7772607, PMID 14702039, PMID 17974005